One subsystem of Path2Models BMID000000140896, a genome-scale metabolic model of Streptococcus pneumoniae serotype A19 (strain TCH8431): 3 reactions and 1 gene.
The model assigns no subsystems; reactions are grouped by the KEGG pathway of their KEGG reaction, so a group may be only a fragment of its pathway. Arrows are two-way because the pipeline did not curate directions.

- H2O + OPC4-trans-2-enoyl-CoA <=> OPC4-3-hydroxyacyl-CoA in the intracellular. R07897 (EC 4.2.1.17, 4.2.1.74), encoded by MetaCyc_GH2H_737_MONOMER.
- H2O + OPC6-trans-2-enoyl-CoA <=> OPC6-3-hydroxyacyl-CoA in the intracellular. R07893 (EC 4.2.1.17, 4.2.1.74), encoded by MetaCyc_GH2H_737_MONOMER.
- H2O + OPC8-trans-2-enoyl-CoA <=> OPC8-3-hydroxyacyl-CoA in the intracellular. R07889 (EC 4.2.1.17, 4.2.1.74), encoded by MetaCyc_GH2H_737_MONOMER.

Subsystem: alpha-Linolenic acid metabolism